Pathway: Biosynthesis of amino acids - Paraburkholderia dioscoreae
KEGG pathway pdio01230
Organism: Paraburkholderia dioscoreae (Prokaryotes > Bacteria > Betaproteobacteria > Paraburkholderia)
The steps and any description are KEGG's general ones. This genome's genes are matched to them by orthology.
Class: Pathway map

This map presents a modular architecture of the biosynthesis pathways of twenty amino acids, which may be viewed as consisting of the core part and its extensions. The core part is the KEGG module for conversion of three-carbon compounds from glyceraldehyde-3P to pyruvate, together with the pathways around serine and glycine. This KEGG module is the most conserved one in the KEGG MODULE database and is found in almost all the completely sequenced genomes. The extensions are the pathways containing the reaction modules RM001, RM033, RM032, and RM002 for biosynthesis of branched-chain amino acids (left) and basic amino acids (bottom), and the pathways for biosynthesis of histidine and aromatic amino acids (top right). It is interesting to note that the so-called essential amino acids that cannot be synthesized in human and other organisms generally appear in these extensions. Furthermore, the bottom extension of basic amino acids appears to be most divergent containing multiple pathways for lysine biosynthesis and multiple gene sets for arginine biosynthesis.

## Valine/isoleucine biosynthesis, pyruvate => valine / 2-oxobutanoate => isoleucine (module M00019, complete in this genome)
1) Pyruvate => (S)-2-Acetolactate. (S)-2-Acetolactate + CO2 <=> 2 Pyruvate (R00226, EC 2.2.1.6). Catalysed by acetolactate synthase I/II/III large subunit: PDMSB3_1227, ilvI (PDMSB3_1301), PDMSB3_3299.1, PDMSB3_4284; acetolactate synthase I/III small subunit: ilvH (PDMSB3_1302).
2) (S)-2-Acetolactate <=> 3-Hydroxy-3-methyl-2-oxobutanoic acid (R05071, EC 1.1.1.86). Catalysed by ketol-acid reductoisomerase: ilvC (PDMSB3_0997), ilvC (PDMSB3_1303).
3) 3-Hydroxy-3-methyl-2-oxobutanoic acid => (R)-2,3-Dihydroxy-3-methylbutanoate. (R)-2,3-Dihydroxy-3-methylbutanoate + NADP+ <=> 3-Hydroxy-3-methyl-2-oxobutanoic acid + NADPH + H+ (R04440, EC 1.1.1.86). Catalysed by ketol-acid reductoisomerase: ilvC.
Alternative to steps 2-3: (S)-2-Acetolactate => (R)-2,3-Dihydroxy-3-methylbutanoate. (R)-2,3-Dihydroxy-3-methylbutanoate + NADP+ <=> (S)-2-Acetolactate + NADPH + H+ (R04439, EC 1.1.1.86). Catalysed by ketol-acid reductoisomerase: ilvC.
4) (R)-2,3-Dihydroxy-3-methylbutanoate => 3-Methyl-2-oxobutanoic acid. (R)-2,3-Dihydroxy-3-methylbutanoate <=> 3-Methyl-2-oxobutanoic acid + H2O (R04441, EC 4.2.1.9). Catalysed by dihydroxy-acid dehydratase: ilvD (PDMSB3_0391.1), ilvD (PDMSB3_0866), ilvD (PDMSB3_1584.1).
5) 3-Methyl-2-oxobutanoic acid <=> L-Valine. L-Valine + 2-Oxoglutarate <=> 3-Methyl-2-oxobutanoic acid + L-Glutamate (R01214, EC 2.6.1.42). Catalysed by branched-chain amino acid aminotransferase: ilvE (PDMSB3_3087.1), ilvE (PDMSB3_3685).
6) New starting compound: 2-Oxobutanoate => (S)-2-Aceto-2-hydroxybutanoate. Pyruvate + 2-Oxobutanoate <=> (S)-2-Aceto-2-hydroxybutanoate + CO2 (R08648, EC 2.2.1.6). Catalysed by acetolactate synthase I/II/III large subunit: PDMSB3_1227, ilvI, PDMSB3_3299.1, PDMSB3_4284; acetolactate synthase I/III small subunit: ilvH.
7) (S)-2-Aceto-2-hydroxybutanoate <=> (R)-3-Hydroxy-3-methyl-2-oxopentanoate (R05069, EC 1.1.1.86). Catalysed by ketol-acid reductoisomerase: ilvC.
8) (R)-3-Hydroxy-3-methyl-2-oxopentanoate => (R)-2,3-Dihydroxy-3-methylpentanoate. (R)-2,3-Dihydroxy-3-methylpentanoate + NADP+ <=> (R)-3-Hydroxy-3-methyl-2-oxopentanoate + NADPH + H+ (R05068, EC 1.1.1.86). Catalysed by ketol-acid reductoisomerase: ilvC.
9) (R)-2,3-Dihydroxy-3-methylpentanoate => (S)-3-Methyl-2-oxopentanoic acid. (R)-2,3-Dihydroxy-3-methylpentanoate <=> (S)-3-Methyl-2-oxopentanoic acid + H2O (R05070, EC 4.2.1.9). Catalysed by dihydroxy-acid dehydratase: ilvD.
10) (S)-3-Methyl-2-oxopentanoic acid <=> L-Isoleucine. L-Isoleucine + 2-Oxoglutarate <=> (S)-3-Methyl-2-oxopentanoic acid + L-Glutamate (R02199, EC 2.6.1.42). Catalysed by branched-chain amino acid aminotransferase: ilvE.

## Lysine biosynthesis, succinyl-DAP pathway, aspartate => lysine (module M00016, complete in this genome)
1) L-Aspartate => 4-Phospho-L-aspartate. ATP + L-Aspartate <=> ADP + 4-Phospho-L-aspartate (R00480, EC 2.7.2.4). Catalysed by aspartate kinase: lysC (PDMSB3_2654).
2) 4-Phospho-L-aspartate => L-Aspartate 4-semialdehyde. L-Aspartate 4-semialdehyde + Orthophosphate + NADP+ <=> 4-Phospho-L-aspartate + NADPH + H+ (R02291, EC 1.2.1.11). Catalysed by aspartate-semialdehyde dehydrogenase: asd (PDMSB3_0167.1).
3) L-Aspartate 4-semialdehyde => (2S,4S)-4-Hydroxy-2,3,4,5-tetrahydrodipicolinate. L-Aspartate 4-semialdehyde + Pyruvate <=> (2S,4S)-4-Hydroxy-2,3,4,5-tetrahydrodipicolinate + H2O (R10147, EC 4.3.3.7). Catalysed by 4-hydroxy-tetrahydrodipicolinate synthase: dapA (PDMSB3_1007.1), dapA (PDMSB3_2833), PDMSB3_3330.1, PDMSB3_3337.1, PDMSB3_3347.1, PDMSB3_3438.
4) (2S,4S)-4-Hydroxy-2,3,4,5-tetrahydrodipicolinate => 2,3,4,5-Tetrahydrodipicolinate. 2,3,4,5-Tetrahydrodipicolinate + NAD+ + H2O <=> (2S,4S)-4-Hydroxy-2,3,4,5-tetrahydrodipicolinate + NADH + H+ (R04198, EC 1.17.1.8). Catalysed by 4-hydroxy-tetrahydrodipicolinate reductase: dapB (PDMSB3_3802). Alternatively: 2,3,4,5-Tetrahydrodipicolinate + NADP+ + H2O <=> (2S,4S)-4-Hydroxy-2,3,4,5-tetrahydrodipicolinate + NADPH + H+ (R04199, EC 1.17.1.8). Catalysed by 4-hydroxy-tetrahydrodipicolinate reductase: dapB.
5) 2,3,4,5-Tetrahydrodipicolinate => N-Succinyl-2-L-amino-6-oxoheptanedioate. Succinyl-CoA + 2,3,4,5-Tetrahydrodipicolinate + H2O <=> CoA + N-Succinyl-2-L-amino-6-oxoheptanedioate (R04365, EC 2.3.1.117). Catalysed by 2,3,4,5-tetrahydropyridine-2,6-dicarboxylate N-succinyltransferase: dapD (PDMSB3_2607).
6) N-Succinyl-2-L-amino-6-oxoheptanedioate => N-Succinyl-LL-2,6-diaminoheptanedioate. N-Succinyl-LL-2,6-diaminoheptanedioate + 2-Oxoglutarate <=> N-Succinyl-2-L-amino-6-oxoheptanedioate + L-Glutamate (R04475, EC 2.6.1.17). Catalysed by acetylornithine/N-succinyldiaminopimelate aminotransferase: argD (PDMSB3_3536); N-succinyldiaminopimelate aminotransferase: PDMSB3_2606.
7) N-Succinyl-LL-2,6-diaminoheptanedioate => LL-2,6-Diaminoheptanedioate. N-Succinyl-LL-2,6-diaminoheptanedioate + H2O <=> Succinate + LL-2,6-Diaminoheptanedioate (R02734, EC 3.5.1.18). Catalysed by succinyl-diaminopimelate desuccinylase: dapE (PDMSB3_2609).
8) LL-2,6-Diaminoheptanedioate <=> meso-2,6-Diaminoheptanedioate (R02735, EC 5.1.1.7). Catalysed by diaminopimelate epimerase: dapF (PDMSB3_0147).
9) meso-2,6-Diaminoheptanedioate => L-Lysine. meso-2,6-Diaminoheptanedioate <=> L-Lysine + CO2 (R00451, EC 4.1.1.20). Catalysed by diaminopimelate decarboxylase: PDMSB3_3336.1, lysA (PDMSB3_4042).

## Shikimate pathway, phosphoenolpyruvate + erythrose-4P => chorismate (module M00022, complete in this genome)
1) Phosphoenolpyruvate + D-Erythrose 4-phosphate => 2-Dehydro-3-deoxy-D-arabino-heptonate 7-phosphate. Phosphoenolpyruvate + D-Erythrose 4-phosphate + H2O <=> 2-Dehydro-3-deoxy-D-arabino-heptonate 7-phosphate + Orthophosphate (R01826, EC 2.5.1.54). Catalysed by 3-deoxy-7-phosphoheptulonate synthase: aroG (PDMSB3_0568), aroG (PDMSB3_2197.1).
2) 2-Dehydro-3-deoxy-D-arabino-heptonate 7-phosphate => 3-Dehydroquinate. 2-Dehydro-3-deoxy-D-arabino-heptonate 7-phosphate <=> 3-Dehydroquinate + Orthophosphate (R03083, EC 4.2.3.4). Catalysed by 3-dehydroquinate synthase: aroB (PDMSB3_4033).
3) 3-Dehydroquinate => 3-Dehydroshikimate. 3-Dehydroquinate <=> 3-Dehydroshikimate + H2O (R03084, EC 4.2.1.10). Catalysed by 3-dehydroquinate dehydratase II: aroQ (PDMSB3_2301.1), aroQ (PDMSB3_3843).
4) 3-Dehydroshikimate => Shikimate. Shikimate + NADP+ <=> 3-Dehydroshikimate + NADPH + H+ (R02413, EC 1.1.1.25). Catalysed by shikimate dehydrogenase: aroE (PDMSB3_3837).
5) Shikimate => Shikimate 3-phosphate. ATP + Shikimate <=> ADP + Shikimate 3-phosphate (R02412, EC 2.7.1.71). Catalysed by shikimate kinase: aroK (PDMSB3_4034).
6) Shikimate 3-phosphate => 5-O-(1-Carboxyvinyl)-3-phosphoshikimate. Phosphoenolpyruvate + Shikimate 3-phosphate <=> Orthophosphate + 5-O-(1-Carboxyvinyl)-3-phosphoshikimate (R03460, EC 2.5.1.19). Catalysed by 3-phosphoshikimate 1-carboxyvinyltransferase: aroA (PDMSB3_3308).
7) 5-O-(1-Carboxyvinyl)-3-phosphoshikimate => Chorismate. 5-O-(1-Carboxyvinyl)-3-phosphoshikimate <=> Chorismate + Orthophosphate (R01714, EC 4.2.3.5). Catalysed by chorismate synthase: aroC (PDMSB3_3066).

## Tryptophan biosynthesis, chorismate => tryptophan (module M00023, complete in this genome)
1) Chorismate => Anthranilate. Chorismate + Ammonia <=> Anthranilate + Pyruvate + H2O (R00985, EC 4.1.3.27). Catalysed by anthranilate synthase component I: trpE (PDMSB3_3922); anthranilate synthase component II: trpG (PDMSB3_3923). Alternatively: Chorismate + L-Glutamine <=> Anthranilate + Pyruvate + L-Glutamate (R00986, EC 4.1.3.27). Catalysed by anthranilate synthase component I: trpE; anthranilate synthase component II: trpG.
2) Anthranilate => N-(5-Phospho-D-ribosyl)anthranilate. N-(5-Phospho-D-ribosyl)anthranilate + Diphosphate <=> Anthranilate + 5-Phospho-alpha-D-ribose 1-diphosphate (R01073, EC 2.4.2.18). Catalysed by anthranilate phosphoribosyltransferase: trpD (PDMSB3_3924).
3) N-(5-Phospho-D-ribosyl)anthranilate <=> 1-(2-Carboxyphenylamino)-1-deoxy-D-ribulose 5-phosphate (R03509, EC 5.3.1.24). Catalysed by phosphoribosylanthranilate isomerase: trpF (PDMSB3_0170.1).
4) 1-(2-Carboxyphenylamino)-1-deoxy-D-ribulose 5-phosphate => Indoleglycerol phosphate. 1-(2-Carboxyphenylamino)-1-deoxy-D-ribulose 5-phosphate <=> Indoleglycerol phosphate + CO2 + H2O (R03508, EC 4.1.1.48). Catalysed by indole-3-glycerol phosphate synthase: trpC (PDMSB3_3925).
5) Indoleglycerol phosphate => L-Tryptophan. L-Serine + Indoleglycerol phosphate <=> L-Tryptophan + D-Glyceraldehyde 3-phosphate + H2O (R02722, EC 4.2.1.20). Catalysed by tryptophan synthase alpha chain: trpA (PDMSB3_0173.1); tryptophan synthase beta chain: trpB (PDMSB3_0171.1).

## Ornithine biosynthesis, glutamate => ornithine (module M00028, complete in this genome)
1) L-Glutamate => N-Acetyl-L-glutamate. Acetyl-CoA + L-Glutamate <=> CoA + N-Acetyl-L-glutamate (R00259, EC 2.3.1.1). Catalysed by glutamate N-acetyltransferase / amino-acid N-acetyltransferase: argJ (PDMSB3_3879); amino-acid N-acetyltransferase: argA (PDMSB3_2912).
2) N-Acetyl-L-glutamate => N-Acetyl-L-glutamate 5-phosphate. ATP + N-Acetyl-L-glutamate <=> ADP + N-Acetyl-L-glutamate 5-phosphate (R02649, EC 2.7.2.8). Catalysed by acetylglutamate kinase: argB (PDMSB3_0136).
3) N-Acetyl-L-glutamate 5-phosphate => N-Acetyl-L-glutamate 5-semialdehyde. N-Acetyl-L-glutamate 5-semialdehyde + Orthophosphate + NADP+ <=> N-Acetyl-L-glutamate 5-phosphate + NADPH + H+ (R03443, EC 1.2.1.38). Catalysed by N-acetyl-gamma-glutamyl-phosphate reductase: argC (PDMSB3_4127).
4) N-Acetyl-L-glutamate 5-semialdehyde => N-Acetylornithine. N-Acetylornithine + 2-Oxoglutarate <=> N-Acetyl-L-glutamate 5-semialdehyde + L-Glutamate (R02283, EC 2.6.1.11). Catalysed by acetylornithine/N-succinyldiaminopimelate aminotransferase: argD.
5) N-Acetylornithine => L-Ornithine. N-Acetylornithine + H2O <=> Acetate + L-Ornithine (R00669, EC 3.5.1.16). Catalysed by acetylornithine deacetylase: PDMSB3_0915, PDMSB3_1981, PDMSB3_2014.1. Alternatively: N-Acetylornithine + L-Glutamate <=> L-Ornithine + N-Acetyl-L-glutamate (R02282, EC 2.3.1.35). Catalysed by glutamate N-acetyltransferase / amino-acid N-acetyltransferase: argJ.

## Glycolysis, core module involving three-carbon compounds (module M00002, complete in this genome)
1) Glycerone phosphate <=> D-Glyceraldehyde 3-phosphate. D-Glyceraldehyde 3-phosphate <=> Glycerone phosphate (R01015, EC 5.3.1.1). Catalysed by triosephosphate isomerase (TIM): tpiA (PDMSB3_1316).
2) D-Glyceraldehyde 3-phosphate <=> 3-Phospho-D-glyceroyl phosphate. D-Glyceraldehyde 3-phosphate + Orthophosphate + NAD+ <=> 3-Phospho-D-glyceroyl phosphate + NADH + H+ (R01061, EC 1.2.1.12). Catalysed by glyceraldehyde 3-phosphate dehydrogenase (phosphorylating): gapA (PDMSB3_3809).
3) 3-Phospho-D-glyceroyl phosphate <=> 3-Phospho-D-glycerate. ATP + 3-Phospho-D-glycerate <=> ADP + 3-Phospho-D-glyceroyl phosphate (R01512, EC 2.7.2.3). Catalysed by phosphoglycerate kinase: pgk (PDMSB3_3682).
4) 3-Phospho-D-glycerate <=> 2-Phospho-D-glycerate. 2-Phospho-D-glycerate <=> 3-Phospho-D-glycerate (R01518, EC 5.4.2.11). Catalysed by 2,3-bisphosphoglycerate-dependent phosphoglycerate mutase: gpmA (PDMSB3_0361), gpmA (PDMSB3_2173.1); 2,3-bisphosphoglycerate-dependent phosphoglycerate mutase: PDMSB3_3757.
5) 2-Phospho-D-glycerate <=> Phosphoenolpyruvate. 2-Phospho-D-glycerate <=> Phosphoenolpyruvate + H2O (R00658, EC 4.2.1.11). Catalysed by enolase 1/2/3: eno (PDMSB3_2845).
6) Phosphoenolpyruvate => Pyruvate. ATP + Pyruvate <=> ADP + Phosphoenolpyruvate (R00200, EC 2.7.1.40). Catalysed by pyruvate kinase: pykA (PDMSB3_3681).

## Threonine biosynthesis, aspartate => homoserine => threonine (module M00018, complete in this genome)
1) L-Aspartate => 4-Phospho-L-aspartate. Reaction R00480 (lysC), as in step 1 of module M00016.
2) 4-Phospho-L-aspartate => L-Aspartate 4-semialdehyde. Reaction R02291 (asd), as in step 2 of module M00016.
3) L-Aspartate 4-semialdehyde => L-Homoserine. L-Homoserine + NAD+ <=> L-Aspartate 4-semialdehyde + NADH + H+ (R01773, EC 1.1.1.3). Catalysed by homoserine dehydrogenase: hom (PDMSB3_1911). Alternatively: L-Homoserine + NADP+ <=> L-Aspartate 4-semialdehyde + NADPH + H+ (R01775, EC 1.1.1.3). Catalysed by homoserine dehydrogenase: hom.
4) L-Homoserine => O-Phospho-L-homoserine. ATP + L-Homoserine <=> ADP + O-Phospho-L-homoserine (R01771, EC 2.7.1.39). Catalysed by homoserine kinase type II: thrB (PDMSB3_0213.1).
5) O-Phospho-L-homoserine => L-Threonine. O-Phospho-L-homoserine + H2O <=> L-Threonine + Orthophosphate (R01466, EC 4.2.3.1). Catalysed by threonine synthase: thrC (PDMSB3_1912).

## Pentose phosphate pathway, non-oxidative phase, fructose-6P => ribose-5P (module M00007, complete in this genome)
1) D-Fructose 6-phosphate + D-Glyceraldehyde 3-phosphate <=> D-Erythrose 4-phosphate + D-Xylulose 5-phosphate (R01067, EC 2.2.1.1). Catalysed by transketolase: tktA (PDMSB3_0618.1), tkt (PDMSB3_1802.1), tktA (PDMSB3_3810).
2) D-Erythrose 4-phosphate + D-Fructose 6-phosphate <=> Sedoheptulose 7-phosphate + D-Glyceraldehyde 3-phosphate. Sedoheptulose 7-phosphate + D-Glyceraldehyde 3-phosphate <=> D-Erythrose 4-phosphate + D-Fructose 6-phosphate (R08575, EC 2.2.1.2). Catalysed by transaldolase: talB (PDMSB3_1203).
3) Sedoheptulose 7-phosphate + D-Glyceraldehyde 3-phosphate <=> D-Ribose 5-phosphate + D-Xylulose 5-phosphate (R01641, EC 2.2.1.1). Catalysed by transketolase: tktA, tkt.
4) D-Xylulose 5-phosphate <=> D-Ribulose 5-phosphate. D-Ribulose 5-phosphate <=> D-Xylulose 5-phosphate (R01529, EC 5.1.3.1). Catalysed by ribulose-phosphate 3-epimerase: rpe (PDMSB3_0620.1), rpe (PDMSB3_3920).
5) D-Ribulose 5-phosphate <=> D-Ribose 5-phosphate. D-Ribose 5-phosphate <=> D-Ribulose 5-phosphate (R01056, EC 5.3.1.6). Catalysed by ribose 5-phosphate isomerase A: rpiA (PDMSB3_1793).

## Serine biosynthesis, glycerate-3P => serine (module M00020, complete in this genome)
1) 3-Phospho-D-glycerate <=> 3-Phosphonooxypyruvate. 3-Phospho-D-glycerate + NAD+ <=> 3-Phosphonooxypyruvate + NADH + H+ (R01513, EC 1.1.1.95). Catalysed by D-3-phosphoglycerate dehydrogenase / 2-oxoglutarate reductase: PDMSB3_0100.
2) 3-Phosphonooxypyruvate <=> O-Phospho-L-serine. O-Phospho-L-serine + 2-Oxoglutarate <=> 3-Phosphonooxypyruvate + L-Glutamate (R04173, EC 2.6.1.52). Catalysed by phosphoserine aminotransferase: serC (PDMSB3_3312).
3) O-Phospho-L-serine => L-Serine. O-Phospho-L-serine + H2O <=> L-Serine + Orthophosphate (R00582, EC 3.1.3.3). Catalysed by phosphoserine phosphatase: PDMSB3_1963.

## Phenylalanine biosynthesis, chorismate => phenylpyruvate => phenylalanine (module M00024, complete in this genome)
1) Chorismate <=> Prephenate (R01715, EC 5.4.99.5). Catalysed by chorismate mutase: PDMSB3_3377; chorismate mutase / prephenate dehydratase: pheA (PDMSB3_3311).
2) Prephenate => Phenylpyruvate. Prephenate <=> Phenylpyruvate + H2O + CO2 (R01373, EC 4.2.1.51, 4.2.1.91). Catalysed by cyclohexadienyl dehydratase: pheC (PDMSB3_4292); chorismate mutase / prephenate dehydratase: pheA.
3) Phenylpyruvate => L-Phenylalanine. L-Phenylalanine + 2-Oxoglutarate <=> Phenylpyruvate + L-Glutamate (R00694, EC 2.6.1.57, 2.6.1.9). Catalysed by histidinol-phosphate aminotransferase: hisC (PDMSB3_0408), hisC (PDMSB3_3310), hisC (PDMSB3_3995); aromatic-amino-acid transaminase: tyrB (PDMSB3_1388), tyrB (PDMSB3_1883.1).

## Tyrosine biosynthesis, chorismate => HPP => tyrosine (module M00025, complete in this genome)
1) Chorismate => Prephenate. Reaction R01715 (PDMSB3_3377, pheA), as in step 1 of module M00024.
2) Prephenate => 3-(4-Hydroxyphenyl)pyruvate. Prephenate + NAD+ <=> 3-(4-Hydroxyphenyl)pyruvate + CO2 + NADH + H+ (R01728, EC 1.3.1.12). Catalysed by prephenate dehydrogenase: PDMSB3_3309.
3) 3-(4-Hydroxyphenyl)pyruvate => L-Tyrosine. L-Tyrosine + 2-Oxoglutarate <=> 3-(4-Hydroxyphenyl)pyruvate + L-Glutamate (R00734, EC 2.6.1.57, 2.6.1.9). Catalysed by histidinol-phosphate aminotransferase: hisC; aromatic-amino-acid transaminase: tyrB.

## Citrate cycle, first carbon oxidation, oxaloacetate => 2-oxoglutarate (module M00010, complete in this genome)
1) Oxaloacetate + Acetyl-CoA => Citrate. Citrate + CoA <=> Acetyl-CoA + H2O + Oxaloacetate (R00351, EC 2.3.3.1, 2.3.3.5). Catalysed by citrate synthase: gltA (PDMSB3_0161.1), gltA (PDMSB3_1968.1), PDMSB3_3581; 2-methylcitrate synthase: prpC (PDMSB3_0149.1), prpC (PDMSB3_0792.1).
2) Citrate => Isocitrate. Citrate <=> cis-Aconitate + H2O (R01325, EC 4.2.1.3). Catalysed by aconitate hydratase: acnA (PDMSB3_0146.1); aconitate hydratase 2 / 2-methylisocitrate dehydratase: acnB (PDMSB3_1574.1). Then: Isocitrate <=> cis-Aconitate + H2O (R01900, EC 4.2.1.3). Catalysed by aconitate hydratase: acnA; aconitate hydratase 2 / 2-methylisocitrate dehydratase: acnB. Alternatively: Citrate <=> Isocitrate (R01324, EC 4.2.1.3). Catalysed by aconitate hydratase: acnA; aconitate hydratase 2 / 2-methylisocitrate dehydratase: acnB.
3) Isocitrate => 2-Oxoglutarate. Isocitrate + NADP+ <=> Oxalosuccinate + NADPH + H+ (R01899, EC 1.1.1.42). Catalysed by isocitrate dehydrogenase: icd (PDMSB3_2875.1), icd (PDMSB3_3566). Then: Oxalosuccinate <=> 2-Oxoglutarate + CO2 (R00268, EC 1.1.1.42). Catalysed by isocitrate dehydrogenase: icd. Alternatively: Isocitrate + NADP+ <=> 2-Oxoglutarate + CO2 + NADPH + H+ (R00267, EC 1.1.1.42). Catalysed by isocitrate dehydrogenase: icd.

## Proline biosynthesis, glutamate => proline (module M00015, complete in this genome)
1) L-Glutamate => L-Glutamyl 5-phosphate. ATP + L-Glutamate <=> ADP + L-Glutamyl 5-phosphate (R00239, EC 2.7.2.11). Catalysed by glutamate 5-kinase: proB (PDMSB3_3864).
2) L-Glutamyl 5-phosphate => L-Glutamate 5-semialdehyde. L-Glutamate 5-semialdehyde + Orthophosphate + NADP+ <=> L-Glutamyl 5-phosphate + NADPH + H+ (R03313, EC 1.2.1.41). Catalysed by glutamate-5-semialdehyde dehydrogenase: proA (PDMSB3_3796).
3) L-Glutamate 5-semialdehyde => (S)-1-Pyrroline-5-carboxylate. L-Glutamate 5-semialdehyde <=> (S)-1-Pyrroline-5-carboxylate + H2O (R03314). Non-enzymatic.
4) (S)-1-Pyrroline-5-carboxylate => L-Proline. L-Proline + NADP+ <=> (S)-1-Pyrroline-5-carboxylate + NADPH + H+ (R01251, EC 1.5.1.2). Catalysed by pyrroline-5-carboxylate reductase: proC (PDMSB3_0560), PDMSB3_1680.1.

## Arginine biosynthesis, ornithine => arginine (module M00844, complete in this genome)
1) Carbamoyl phosphate + L-Ornithine => L-Citrulline. Carbamoyl phosphate + L-Ornithine <=> Orthophosphate + L-Citrulline (R01398, EC 2.1.3.3). Catalysed by ornithine carbamoyltransferase: argI (PDMSB3_2484), argF (PDMSB3_3610).
2) L-Citrulline + L-Aspartate => N-(L-Arginino)succinate. ATP + L-Citrulline + L-Aspartate <=> AMP + Diphosphate + N-(L-Arginino)succinate (R01954, EC 6.3.4.5). Catalysed by argininosuccinate synthase: argG (PDMSB3_3611).
3) N-(L-Arginino)succinate => L-Arginine + Fumarate. N-(L-Arginino)succinate <=> Fumarate + L-Arginine (R01086, EC 4.3.2.1). Catalysed by argininosuccinate lyase: argH (PDMSB3_0966).

## Cysteine biosynthesis, serine => cysteine (module M00021, complete in this genome)
1) L-Serine => O-Acetyl-L-serine. L-Serine + Acetyl-CoA <=> O-Acetyl-L-serine + CoA (R00586, EC 2.3.1.30). Catalysed by serine O-acetyltransferase: PDMSB3_0852.1, srpH (PDMSB3_1528.1), PDMSB3_1585, PDMSB3_2665, srpH (PDMSB3_2757.1).
2) O-Acetyl-L-serine + Hydrogen sulfide => L-Cysteine. O-Acetyl-L-serine + Hydrogen sulfide <=> L-Cysteine + Acetate (R00897, EC 2.5.1.47). Catalysed by cysteine synthase: cysK (PDMSB3_1441), cysK (PDMSB3_1587).

## Methionine biosynthesis, aspartate => homoserine => methionine (module M00017, partly present)
1) L-Aspartate => 4-Phospho-L-aspartate. Reaction R00480 (lysC), as in step 1 of module M00016.
2) 4-Phospho-L-aspartate => L-Aspartate 4-semialdehyde. Reaction R02291 (asd), as in step 2 of module M00016.
3) L-Aspartate 4-semialdehyde => L-Homoserine. Reaction R01773 (hom), as in step 3 of module M00018. Alternatively: Reaction R01775 (hom), as in step 3 of module M00018.
4) L-Homoserine => O-Succinyl-L-homoserine. Succinyl-CoA + L-Homoserine <=> CoA + O-Succinyl-L-homoserine (R01777, EC 2.3.1.46). Catalysed by homoserine O-acetyltransferase/O-succinyltransferase: metXS (PDMSB3_0133), PDMSB3_2794.1.
5) O-Succinyl-L-homoserine => L-Cystathionine. Reaction R03260. No gene is listed for this step.
6) From the product of step 3: L-Homoserine => O-Phospho-L-homoserine. Reaction R01771 (thrB), as in step 4 of module M00018.
7) O-Phospho-L-homoserine => L-Cystathionine. Reaction R13363. No gene is listed for this step.
8) L-Cystathionine => L-Homocysteine. L-Cystathionine + H2O <=> L-Homocysteine + Ammonia + Pyruvate (R01286, EC 4.4.1.13). Catalysed by cysteine-S-conjugate beta-lyase: metC (PDMSB3_1962).
9) L-Homocysteine => L-Methionine. 5-Methyltetrahydropteroyltri-L-glutamate + L-Homocysteine <=> Tetrahydropteroyltri-L-glutamate + L-Methionine (R04405, EC 2.1.1.14). Catalysed by 5-methyltetrahydropteroyltriglutamate--homocysteine methyltransferase: metE (PDMSB3_1856.1).

## Histidine biosynthesis, PRPP => histidine (module M00026, partly present)
1) 5-Phospho-alpha-D-ribose 1-diphosphate => 1-(5-Phospho-D-ribosyl)-ATP. 1-(5-Phospho-D-ribosyl)-ATP + Diphosphate <=> ATP + 5-Phospho-alpha-D-ribose 1-diphosphate (R01071, EC 2.4.2.17). Catalysed by ATP phosphoribosyltransferase: hisG (PDMSB3_3997); ATP phosphoribosyltransferase regulatory subunit: hisZ (PDMSB3_2815).
2) 1-(5-Phospho-D-ribosyl)-ATP => Phosphoribosyl-AMP. Reaction R04035. No gene is listed for this step.
3) Phosphoribosyl-AMP => 5-(5-Phospho-D-ribosylaminoformimino)-1-(5-phosphoribosyl)-imidazole-4-carboxamide. Reaction R04037. No gene is listed for this step.
4) 5-(5-Phospho-D-ribosylaminoformimino)-1-(5-phosphoribosyl)-imidazole-4-carboxamide <=> N-(5'-Phospho-D-1'-ribulosylformimino)-5-amino-1-(5''-phospho-D-ribosyl)-4-imidazolecarboxamide (R04640, EC 5.3.1.16). Catalysed by phosphoribosylformimino-5-aminoimidazole carboxamide ribotide isomerase: PDMSB3_0605.1, hisA (PDMSB3_3991).
5) N-(5'-Phospho-D-1'-ribulosylformimino)-5-amino-1-(5''-phospho-D-ribosyl)-4-imidazolecarboxamide => D-erythro-1-(Imidazol-4-yl)glycerol 3-phosphate. N-(5'-Phospho-D-1'-ribulosylformimino)-5-amino-1-(5''-phospho-D-ribosyl)-4-imidazolecarboxamide + L-Glutamine <=> D-erythro-1-(Imidazol-4-yl)glycerol 3-phosphate + 1-(5'-Phosphoribosyl)-5-amino-4-imidazolecarboxamide + L-Glutamate (R04558, EC 4.3.2.10). Catalysed by imidazole glycerol-phosphate synthase subunit HisF: hisF (PDMSB3_3989); imidazole glycerol-phosphate synthase subunit HisH: hisH (PDMSB3_3992).
6) D-erythro-1-(Imidazol-4-yl)glycerol 3-phosphate => 3-(Imidazol-4-yl)-2-oxopropyl phosphate. D-erythro-1-(Imidazol-4-yl)glycerol 3-phosphate <=> 3-(Imidazol-4-yl)-2-oxopropyl phosphate + H2O (R03457, EC 4.2.1.19). Catalysed by imidazoleglycerol-phosphate dehydratase: hisB (PDMSB3_3994).
7) 3-(Imidazol-4-yl)-2-oxopropyl phosphate => L-Histidinol phosphate. L-Histidinol phosphate + 2-Oxoglutarate <=> 3-(Imidazol-4-yl)-2-oxopropyl phosphate + L-Glutamate (R03243, EC 2.6.1.9). Catalysed by histidinol-phosphate aminotransferase: hisC.
8) L-Histidinol phosphate => L-Histidinol. Reaction R03013. No gene is listed for this step.
9) L-Histidinol => L-Histidinal. L-Histidinol + NAD+ <=> L-Histidinal + NADH + H+ (R03012, EC 1.1.1.23). Catalysed by histidinol dehydrogenase: hisD (PDMSB3_3996).
10) L-Histidinal => L-Histidine. L-Histidinal + H2O + NAD+ <=> L-Histidine + NADH + H+ (R01163, EC 1.1.1.23). Catalysed by histidinol dehydrogenase: hisD.

## Isoleucine biosynthesis, pyruvate => 2-oxobutanoate (module M00535, partly present)
1) Pyruvate => (R)-2-Methylmalate. Reaction R07399. No gene is listed for this step.
2) (R)-2-Methylmalate => 2-Methylmaleate. (R)-2-Methylmalate <=> 2-Methylmaleate + H2O (R03896, EC 4.2.1.35). Catalysed by 3-isopropylmalate/(R)-2-methylmalate dehydratase large subunit: leuC (PDMSB3_0163.1), leuC (PDMSB3_2962.1); 3-isopropylmalate/(R)-2-methylmalate dehydratase small subunit: leuD (PDMSB3_0165.1), leuD (PDMSB3_2961.1).
3) 2-Methylmaleate => D-erythro-3-Methylmalate. 2-Methylmaleate + H2O <=> D-erythro-3-Methylmalate (R03898, EC 4.2.1.35). Catalysed by 3-isopropylmalate/(R)-2-methylmalate dehydratase large subunit: leuC; 3-isopropylmalate/(R)-2-methylmalate dehydratase small subunit: leuD.
4) D-erythro-3-Methylmalate => 2-Oxobutanoate. 2-Oxobutanoate + CO2 + NADH + H+ <=> D-erythro-3-Methylmalate + NAD+ (R00994, EC 1.1.1.85). Catalysed by 3-isopropylmalate dehydrogenase: leuB (PDMSB3_0166.1).

## Formaldehyde assimilation, ribulose monophosphate pathway (module M00345, partly present)
1) D-Ribulose 5-phosphate + Formaldehyde <=> D-arabino-Hex-3-ulose 6-phosphate. Reaction R05338. No gene is listed for this step.
2) D-arabino-Hex-3-ulose 6-phosphate <=> D-Fructose 6-phosphate. Reaction R05339. No gene is listed for this step.
3) D-Fructose 6-phosphate <=> D-Fructose 1,6-bisphosphate. ATP + D-Fructose 6-phosphate <=> ADP + D-Fructose 1,6-bisphosphate (R00756, EC 2.7.1.11). Catalysed by 6-phosphofructokinase 2: pfkB (PDMSB3_2457).
4) D-Fructose 1,6-bisphosphate <=> D-Glyceraldehyde 3-phosphate. D-Fructose 1,6-bisphosphate <=> Glycerone phosphate + D-Glyceraldehyde 3-phosphate (R01068, EC 4.1.2.13). Catalysed by fructose-bisphosphate aldolase, class I: PDMSB3_1775.1; fructose-bisphosphate aldolase, class II: cbbAP (PDMSB3_0619.1), fda (PDMSB3_3680).

## Further reactions
N-Acetyl-L-citrulline => L-Citrulline. N-Acetyl-L-citrulline + H2O <=> Acetate + L-Citrulline (R09107, EC 3.5.1.16). Catalysed by acetylornithine deacetylase: PDMSB3_0915, PDMSB3_1981, PDMSB3_2014.1.
L-Threonine => 2-Oxobutanoate. L-Threonine <=> 2-Oxobutanoate + Ammonia (R00996, EC 4.3.1.19). Catalysed by threonine dehydratase: ilvA (PDMSB3_0481), psdht (PDMSB3_1980), ilvA (PDMSB3_2297).
L-Methionine => S-Adenosyl-L-methionine. Orthophosphate + Diphosphate + S-Adenosyl-L-methionine <=> ATP + L-Methionine + H2O (R00177, EC 2.5.1.6). Catalysed by S-adenosylmethionine synthetase: metK (PDMSB3_0149).
S-Adenosyl-L-homocysteine => S-Ribosyl-L-homocysteine. S-Adenosyl-L-homocysteine + H2O <=> S-Ribosyl-L-homocysteine + Adenine (R00194, EC 3.2.2.9). Catalysed by adenosylhomocysteine nucleosidase: PDMSB3_3093.
Prephenate => L-Arogenate. Oxaloacetate + L-Arogenate <=> L-Aspartate + Prephenate (R01731, EC 2.6.1.57). Catalysed by aromatic-amino-acid transaminase: tyrB.
L-Arogenate => L-Phenylalanine. L-Arogenate <=> L-Phenylalanine + H2O + CO2 (R00691, EC 4.2.1.51, 4.2.1.91). Catalysed by cyclohexadienyl dehydratase: pheC; chorismate mutase / prephenate dehydratase: pheA.
D-Ribose 5-phosphate => 5-Phospho-alpha-D-ribose 1-diphosphate. ATP + D-Ribose 5-phosphate <=> AMP + 5-Phospho-alpha-D-ribose 1-diphosphate (R01049, EC 2.7.6.1). Catalysed by ribose-phosphate pyrophosphokinase: prs (PDMSB3_0411).
3-Methyl-2-oxobutanoic acid => alpha-Isopropylmalate. alpha-Isopropylmalate + CoA <=> Acetyl-CoA + 3-Methyl-2-oxobutanoic acid + H2O (R01213, EC 2.3.3.13). Catalysed by 2-isopropylmalate synthase: leuA (PDMSB3_1307), leuA (PDMSB3_2998).
alpha-Isopropylmalate => (2R,3S)-3-Isopropylmalate. (2R,3S)-3-Isopropylmalate <=> alpha-Isopropylmalate (R10170, EC 4.2.1.33). Catalysed by 3-isopropylmalate/(R)-2-methylmalate dehydratase large subunit: leuC; 3-isopropylmalate/(R)-2-methylmalate dehydratase small subunit: leuD.
(2R,3S)-3-Isopropylmalate => 4-Methyl-2-oxopentanoate. (2R,3S)-3-Isopropylmalate + NAD+ <=> 4-Methyl-2-oxopentanoate + CO2 + NADH + H+ (R10052, EC 1.1.1.85). Catalysed by 3-isopropylmalate dehydrogenase: leuB.
L-Aspartate => L-Alanine. L-Aspartate <=> L-Alanine + CO2 (R00397, EC 4.1.1.12). Catalysed by aspartate 4-decarboxylase: asD (PDMSB3_0651).
L-Glutamate => L-Glutamine. ATP + L-Glutamate + Ammonia <=> ADP + Orthophosphate + L-Glutamine (R00253, EC 6.3.1.2). Catalysed by glutamine synthetase: PDMSB3_2213.1, glnA (PDMSB3_2901).
L-Glutamine => L-Glutamate. 2 L-Glutamate + NADP+ <=> L-Glutamine + 2-Oxoglutarate + NADPH + H+ (R00114, EC 1.4.1.13). Catalysed by glutamate synthase (NADPH) large chain: gltB (PDMSB3_4028); glutamate synthase (NADPH) small chain: gltD (PDMSB3_4027).
L-Threonine <=> Glycine. L-Threonine <=> Glycine + Acetaldehyde (R00751, EC 4.1.2.48). Catalysed by threonine aldolase: ltaE (PDMSB3_0899.1), ltaE (PDMSB3_3117).
Glycine <=> L-Serine. 5,10-Methylenetetrahydrofolate + Glycine + H2O <=> Tetrahydrofolate + L-Serine (R00945, EC 2.1.2.1). Catalysed by glycine hydroxymethyltransferase: glyA (PDMSB3_0625), glyA (PDMSB3_1495.1).
L-Serine => Pyruvate. L-Serine <=> Pyruvate + Ammonia (R00220, EC 4.3.1.17, 4.3.1.19). Catalysed by L-serine dehydratase: sdaB (PDMSB3_1481.1), sdaA (PDMSB3_4283); threonine dehydratase: ilvA, psdht.
2-Oxoglutarate <=> L-Glutamate. L-Alanine + 2-Oxoglutarate <=> Pyruvate + L-Glutamate (R00258, EC 2.6.1.2). Catalysed by alanine-synthesizing transaminase: yfbQ (PDMSB3_1910).
(S)-1-Pyrroline-5-carboxylate => L-Proline. L-Proline + NAD+ <=> (S)-1-Pyrroline-5-carboxylate + NADH + H+ (R01248, EC 1.5.1.2). Catalysed by pyrroline-5-carboxylate reductase: proC, PDMSB3_1680.1.
O-Phospho-L-serine => L-Cysteine. O-Phospho-L-serine + Hydrogen sulfide <=> L-Cysteine + Orthophosphate (R07274, EC 2.5.1.47). Catalysed by cysteine synthase: cysK.
L-Phenylalanine => L-Tyrosine. Tetrahydrobiopterin + L-Phenylalanine + Oxygen <=> Dihydrobiopterin + L-Tyrosine + H2O (R01795, EC 1.14.16.1). Catalysed by phenylalanine-4-hydroxylase: phhA (PDMSB3_4323).
O-Acetyl-L-serine => S-Sulfo-L-cysteine. O-Acetyl-L-serine + Thiosulfate <=> S-Sulfo-L-cysteine + Acetate (R03132, EC 2.5.1.144). Catalysed by S-sulfo-L-cysteine synthase (O-acetyl-L-serine-dependent): cysM (PDMSB3_3297).
L-Histidinol => L-Histidine. L-Histidinol + 2 NAD+ + H2O <=> L-Histidine + 2 NADH + 2 H+ (R01158, EC 1.1.1.23). Catalysed by histidinol dehydrogenase: hisD.
L-Leucine <=> 4-Methyl-2-oxopentanoate. L-Leucine + 2-Oxoglutarate <=> 4-Methyl-2-oxopentanoate + L-Glutamate (R01090, EC 2.6.1.42). Catalysed by branched-chain amino acid aminotransferase: ilvE.

## Modules complete in this genome
Valine/isoleucine biosynthesis, pyruvate => valine / 2-oxobutanoate => isoleucine (M00019)
Serine biosynthesis, glycerate-3P => serine (M00020)
Cysteine biosynthesis, serine => cysteine (M00021)
Shikimate pathway, phosphoenolpyruvate + erythrose-4P => chorismate (M00022)
Tryptophan biosynthesis, chorismate => tryptophan (M00023)
Phenylalanine biosynthesis, chorismate => phenylpyruvate => phenylalanine (M00024)
Tyrosine biosynthesis, chorismate => HPP => tyrosine (M00025)
Ornithine biosynthesis, glutamate => ornithine (M00028)
Citrate cycle, first carbon oxidation, oxaloacetate => 2-oxoglutarate (M00010)
Glycolysis, core module involving three-carbon compounds (M00002)
PRPP biosynthesis, ribose-5P => PRPP (M00005)
Pentose phosphate pathway, non-oxidative phase, fructose-6P => ribose-5P (M00007)
Proline biosynthesis, glutamate => proline (M00015)
Lysine biosynthesis, succinyl-DAP pathway, aspartate => lysine (M00016)
Threonine biosynthesis, aspartate => homoserine => threonine (M00018)
Isoleucine biosynthesis, threonine => 2-oxobutanoate => isoleucine (M00570)
Leucine biosynthesis, 2-oxoisovalerate => 2-oxoisocaproate (M00432)
Arginine biosynthesis, ornithine => arginine (M00844)
